AGORA2 Lactobacillus paracasei subsp paracasei ATCC 25302: Squalene and cholesterol synthesis
Organism: Lactobacillus paracasei subsp paracasei ATCC 25302
5 reactions and 5 genes.
Reactions are grouped by the subsystem they have in other AGORA2 strains.

reaction | equation | compartment | EC | gene rule | PMID
Hydroxymethylglutaryl CoA synthase | CoA + H+ + Hydroxymethylglutaryl-CoA <-> Acetoacetyl-CoA + Acetyl-CoA + H2O | cytoplasm | 2.3.3.10 | 525337.3.peg.709 | -
Mevalonate Kinase (ATP) Cytosol | ATP + (R)-mevalonate -> (R)-5-phosphonatomevalonate(3-) + ADP + H+ | cytoplasm | - | 525337.3.peg.998 | -
Phosphomevalonate Kinase, Cytosol | (R)-5-phosphonatomevalonate(3-) + ATP -> (R)-5-Diphosphomevalonate + ADP | cytoplasm | - | 525337.3.peg.359 | -
Diphosphomevalonate Decarboxylase, Cytosol | (R)-5-Diphosphomevalonate + ATP -> ADP + CO2 + Isopentenyl diphosphate + phosphate | cytoplasm | - | 525337.3.peg.997 | -
Isopentenyl-Diphosphate D-Isomerase | Isopentenyl diphosphate <-> Dimethylallyl diphosphate | cytoplasm | 5.3.3.2 | 525337.3.peg.996 | -

Genes: 525337.3.peg.997, 525337.3.peg.709, 525337.3.peg.996, 525337.3.peg.998, 525337.3.peg.359